157 (SBRG/bigg_models): Pentose Phosphate Pathway
Organism: an organism or community that the file does not name
12 reactions and 13 genes.

- D-Glucose 6-phosphate + NADP+ ⇌ NADPH + H+ + 6-phospho-D-glucono-1,5-lactone in the cytosol. Glucose 6-phosphate dehydrogenase (EC 1.1.1.363, 1.1.1.49), encoded by NRG857_09280.
- 6-phospho-D-glucono-1,5-lactone + H2O → 6-Phospho-D-gluconate + H+ in the cytosol. 6-phosphogluconolactonase (EC 3.1.1.31), encoded by NRG857_03400.
- 6-Phospho-D-gluconate → 2-Dehydro-3-deoxy-D-gluconate 6-phosphate + H2O in the cytosol. 6-phosphogluconate dehydratase (EC 4.2.1.12), encoded by NRG857_09275.
- 2-Dehydro-3-deoxy-D-gluconate 6-phosphate → Pyruvate + Glyceraldehyde 3-phosphate in the cytosol. 2-dehydro-3-deoxy-phosphogluconate aldolase (EC 4.1.2.14, 4.1.2.55), encoded by NRG857_09270.
- Glyceraldehyde 3-phosphate + Sedoheptulose 7-phosphate ⇌ D-Erythrose 4-phosphate + D-Fructose 6-phosphate in the cytosol. Transaldolase (EC 2.2.1.2), encoded by NRG857_12295 or NRG857_00045.
- Sedoheptulose 1,7-bisphosphate ⇌ Dihydroxyacetone phosphate + D-Erythrose 4-phosphate in the cytosol. Sedoheptulose 1,7-bisphosphate D-glyceraldehyde-3-phosphate-lyase (EC 4.1.2, 4.1.2.13), encoded by NRG857_14340.
- D-Erythrose 4-phosphate + D-Xylulose 5-phosphate ⇌ D-Fructose 6-phosphate + Glyceraldehyde 3-phosphate in the cytosol. Transketolase (EC 2.2.1.1), encoded by NRG857_12300 or NRG857_12300.
- alpha-D-Ribose 5-phosphate + D-Xylulose 5-phosphate ⇌ Sedoheptulose 7-phosphate + Glyceraldehyde 3-phosphate in the cytosol. Transketolase (EC 2.2.1.1), encoded by NRG857_12300 or NRG857_12300.
- Sedoheptulose 7-phosphate + ATP → H+ + ADP + Sedoheptulose 1,7-bisphosphate in the cytosol. Phosphofructokinase (s7p) (EC 2.7.1, 2.7.1.11), encoded by NRG857_19550.
- 6-Phospho-D-gluconate + NADP+ → NADPH + CO2 + D-Ribulose 5-phosphate in the cytosol. Phosphogluconate dehydrogenase (EC 1.1.1.351, 1.1.1.44), encoded by NRG857_10345.
- D-Ribulose 5-phosphate ⇌ D-Xylulose 5-phosphate in the cytosol. Ribulose 5-phosphate 3-epimerase (EC 5.1.3.1), encoded by NRG857_16760.
- alpha-D-Ribose 5-phosphate ⇌ D-Ribulose 5-phosphate in the cytosol. Ribose-5-phosphate isomerase (EC 5.3.1.6), encoded by NRG857_14300 or NRG857_20520.